Glycerophospholipid metabolism in Bacteroides ovatus
Subsystem of Bacteroides_ovatus_MODEL (pavan-kumar-s/community_modelling), a genome-scale metabolic model of Bacteroides ovatus. It holds 41 reactions and 17 genes.
The model file names no subsystems; reactions are grouped by the subsystem or pathway that their identifiers have in BiGG, VMH, KEGG or MetaCyc, so a group may be only a fragment of its pathway.

1. 1-tetradecanoyl-sn-glycerol 3-phosphate O-acyltransferase (n-C14:0), EC 2.3.1.51
   H+ + Myristoyl-ACP + 1-tetradecanoyl-sn-glycerol 3-phosphate -> ACP + 1,2-ditetradecanoyl-sn-glycerol 3-phosphate  (cytosol)
   Genes: Bacteroides_ovatus.CDS.2033 and Bacteroides_ovatus.CDS.1570

2. CDP-diacylglycerol synthetase (n-C14:0), EC 2.7.7.41
   CTP + 1,2-ditetradecanoyl-sn-glycerol 3-phosphate -> PPi + H+ + CDP-1,2-ditetradecanoylglycerol  (cytosol)
   Genes: Bacteroides_ovatus.CDS.4420 and Bacteroides_ovatus.CDS.2032

3. Phosphatidylserine syntase (n-C14:0), EC 2.7.8.8
   L-Serine + CDP-1,2-ditetradecanoylglycerol -> CMP + 2 H+ + phosphatidylserine ditetradecanoyl  (cytosol)
   Genes: Bacteroides_ovatus.CDS.1226

4. Phosphatidylserine decarboxylase (n-C14:0), EC 4.1.1.65
   2 H+ + phosphatidylserine ditetradecanoyl -> CO2 + phosphatidylethanolamine ditetradecanoyl  (cytosol)
   Genes: Bacteroides_ovatus.CDS.1227

5. CDP-diacylglycerol synthetase (n-C14:1), EC 2.7.7.41
   CTP + 1,2-ditetradec-7-enoyl-sn-glycerol 3-phosphate -> PPi + H+ + CDP-1,2-ditetradec-7-enoylglycerol  (cytosol)
   Genes: Bacteroides_ovatus.CDS.4420 and Bacteroides_ovatus.CDS.2032

6. Phosphatidylserine syntase (n-C14:1), EC 2.7.8.8
   L-Serine + CDP-1,2-ditetradec-7-enoylglycerol -> CMP + 2 H+ + phosphatidylserine ditetradec-7-enoyl  (cytosol)
   Genes: Bacteroides_ovatus.CDS.1226

7. Phosphatidylserine decarboxylase (n-C14:1), EC 4.1.1.65
   2 H+ + phosphatidylserine ditetradec-7-enoyl -> CO2 + phosphatidylethanolamine ditetradec-7-enoyl  (cytosol)
   Genes: Bacteroides_ovatus.CDS.1227

8. Glycerophosphodiester phosphodiesterase (Glycerophosphoglycerol), EC 3.1.4.46
   H2O + Glycerophosphoglycerol -> H+ + Glycerol-3-phosphate + Glycerol  (cytosol)
   Genes: Bacteroides_ovatus.CDS.5049 and Bacteroides_ovatus.CDS.1736 and Bacteroides_ovatus.CDS.2837 and Bacteroides_ovatus.CDS.1605 and Bacteroides_ovatus.CDS.489 and Bacteroides_ovatus.CDS.1738

9. sn-Glycerol-3-phosphate:NADP+ 2-oxidoreductase, EC 1.1.1.94
   NADP + Glycerol-3-phosphate <-> NADPH + H+ + Glycerone-phosphate  (cytosol)
   Genes: Bacteroides_ovatus.CDS.1349

10. sn-Glycerol-3-phosphate:NAD+ 2-oxidoreductase, EC 1.1.1.8, 1.1.1.94
   NAD + Glycerol-3-phosphate <-> NADH + H+ + Glycerone-phosphate  (cytosol)
   Genes: Bacteroides_ovatus.CDS.1349

11. glycerol-3-phosphate acyltransferase (C12:0), EC 2.3.1.15
   Glycerol-3-phosphate + Dodecanoyl-ACP -> ACP + 1-dodecanoyl-sn-glycerol 3-phosphate  (cytosol)
   Genes: Bacteroides_ovatus.CDS.606 and Bacteroides_ovatus.CDS.5134 and Bacteroides_ovatus.CDS.5140

12. Glycerophosphodiester phosphodiesterase (Glycerophosphoserine), EC 3.1.4.46
   H2O + Glycerophosphoserine <-> L-Serine + H+ + Glycerol-3-phosphate  (cytosol)
   Genes: Bacteroides_ovatus.CDS.5049 and Bacteroides_ovatus.CDS.1736 and Bacteroides_ovatus.CDS.2837 and Bacteroides_ovatus.CDS.1605 and Bacteroides_ovatus.CDS.489 and Bacteroides_ovatus.CDS.1738

13. Phosphatidylserine syntase (n-C16:1), EC 2.7.8.8
   L-Serine + CDP-1,2-dihexadec-9-enoylglycerol -> CMP + 2 H+ + phosphatidylserine dihexadec-9-enoyl  (cytosol)
   Genes: Bacteroides_ovatus.CDS.1226

14. Phosphatidylserine decarboxylase (n-C16:1), EC 4.1.1.65
   2 H+ + phosphatidylserine dihexadec-9-enoyl -> CO2 + phosphatidylethanolamine dihexadec-9enoyl  (cytosol)
   Genes: Bacteroides_ovatus.CDS.1227

15. Phosphatidylserine syntase (n-C18:0), EC 2.7.8.8
   L-Serine + CDP-1,2-dioctadecanoylglycerol -> CMP + 2 H+ + phosphatidylserine dioctadecanoyl  (cytosol)
   Genes: Bacteroides_ovatus.CDS.1226

16. Phosphatidylserine decarboxylase (n-C18:0), EC 4.1.1.65
   2 H+ + phosphatidylserine dioctadecanoyl -> CO2 + phosphatidylethanolamine dioctadecanoyl  (cytosol)
   Genes: Bacteroides_ovatus.CDS.1227

17. Phosphatidylserine syntase (n-C12:0), EC 2.7.8.8
   L-Serine + CDP-1,2-didodecanoylglycerol -> CMP + 2 H+ + phosphatidylserine didodecanoyl  (cytosol)
   Genes: Bacteroides_ovatus.CDS.1226

18. Phosphatidylserine decarboxylase (n-C12:0), EC 4.1.1.65
   2 H+ + phosphatidylserine didodecanoyl -> CO2 + phosphatidylethanolamine didodecanoyl  (cytosol)
   Genes: Bacteroides_ovatus.CDS.1227

19. Phosphatidylserine syntase (n-C18:1), EC 2.7.8.8
   L-Serine + CDP-1,2-dioctadec-11-enoylglycerol -> CMP + 2 H+ + phosphatidylserine dioctadec-11-enoyl  (cytosol)
   Genes: Bacteroides_ovatus.CDS.1226

20. Phosphatidylserine decarboxylase (n-C18:1), EC 4.1.1.65
   2 H+ + phosphatidylserine dioctadec-11-enoyl -> CO2 + phosphatidylethanolamine dioctadec-11-enoyl  (cytosol)
   Genes: Bacteroides_ovatus.CDS.1227

21. Phosphatidylserine syntase (n-C16:0), EC 2.7.8.8
   L-Serine + CDP-1,2-dihexadecanoylglycerol -> CMP + 2 H+ + phosphatidylserine dihexadecanoyl  (cytosol)
   Genes: Bacteroides_ovatus.CDS.1226

22. Phosphatidylserine decarboxylase (n-C16:0), EC 4.1.1.65
   2 H+ + phosphatidylserine dihexadecanoyl -> CO2 + phosphatidylethanolamine dihexadecanoyl  (cytosol)
   Genes: Bacteroides_ovatus.CDS.1227

23. glycerol-3-phosphate acyltransferase (C14:1), EC 2.3.1.15
   2 H+ + Glycerol-3-phosphate + Tetradecenoyl-ACP -> ACP + 1-tetradec-7-enoyl-sn-glycerol 3-phosphate  (cytosol)
   Genes: Bacteroides_ovatus.CDS.606 and Bacteroides_ovatus.CDS.5134 and Bacteroides_ovatus.CDS.5140

24. glycerol-3-phosphate acyltransferase (C16:0), EC 2.3.1.15
   2 H+ + Glycerol-3-phosphate + Palmitoyl-ACP -> ACP + 1-hexadecanoyl-sn-glycerol 3-phosphate  (cytosol)
   Genes: Bacteroides_ovatus.CDS.606 and Bacteroides_ovatus.CDS.5134 and Bacteroides_ovatus.CDS.5140

25. Phosphatidylglycerol synthase (n-C18:0), EC 2.7.8.5
   Glycerol-3-phosphate + CDP-1,2-dioctadecanoylglycerol -> Phosphatidylglycerophosphate dioctadecanoyl + CMP  (cytosol)

26. phosphatidylglycerol phosphate phosphatase (n-C18:0), EC 3.1.3.27
   H2O + Phosphatidylglycerophosphate dioctadecanoyl -> Phosphate + H+ + Phosphatidylglycerol dioctadecanoyl  (cytosol)
   Genes: Bacteroides_ovatus.CDS.5240

27. phosphatidylglycerol phosphate phosphatase (n-C16:1), EC 3.1.3.27
   H2O + Phosphatidylglycerophosphate dihexadec-9-enoyl -> Phosphate + H+ + Phosphatidylglycerol dihexadec-9-enoyl  (cytosol)
   Genes: Bacteroides_ovatus.CDS.5240

28. sn-Glycero-3-phosphocholine glycerophosphohydrolase, EC 3.1.4.2, 3.1.4.46
   H2O + Glycerophosphocholine -> H+ + Glycerol-3-phosphate + Choline  (cytosol)
   Genes: Bacteroides_ovatus.CDS.5049 and Bacteroides_ovatus.CDS.1736 and Bacteroides_ovatus.CDS.2837 and Bacteroides_ovatus.CDS.1605 and Bacteroides_ovatus.CDS.489 and Bacteroides_ovatus.CDS.1738

29. CDP-diacylglycerol synthetase (n-C12:0), EC 2.7.7.41
   CTP + 1,2-didodecanoyl-sn-glycerol 3-phosphate -> PPi + H+ + CDP-1,2-didodecanoylglycerol  (cytosol)
   Genes: Bacteroides_ovatus.CDS.4420 and Bacteroides_ovatus.CDS.2032

30. phosphatidylglycerol phosphate phosphatase (n-C14:1), EC 3.1.3.27
   H2O + Phosphatidylglycerophosphate ditetradec-7-enoyl -> Phosphate + H+ + Phosphatidylglycerol ditetradec-7-enoyl  (cytosol)
   Genes: Bacteroides_ovatus.CDS.5240

31. CDP-diacylglycerol synthetase (n-C16:1), EC 2.7.7.41
   CTP + 1,2-dihexadec-9-enoyl-sn-glycerol 3-phosphate -> PPi + H+ + CDP-1,2-dihexadec-9-enoylglycerol  (cytosol)
   Genes: Bacteroides_ovatus.CDS.4420 and Bacteroides_ovatus.CDS.2032

32. 1-octadec-7-enoyl-sn-glycerol 3-phosphate O-acyltransferase (n-C18:1), EC 2.3.1.51
   H+ + Octadecenoyl-ACP + 1-octadec-11-enoyl-sn-glycerol 3-phosphate -> ACP + 1,2-dioctadec-11-enoyl-sn-glycerol 3-phosphate  (cytosol)
   Genes: Bacteroides_ovatus.CDS.2033 and Bacteroides_ovatus.CDS.1570

33. CDP-diacylglycerol synthetase (n-C18:1), EC 2.7.7.41
   CTP + 1,2-dioctadec-11-enoyl-sn-glycerol 3-phosphate -> PPi + H+ + CDP-1,2-dioctadec-11-enoylglycerol  (cytosol)
   Genes: Bacteroides_ovatus.CDS.4420 and Bacteroides_ovatus.CDS.2032

34. phosphatidylglycerol phosphate phosphatase (n-C14:0), EC 3.1.3.27
   H2O + Phosphatidylglycerophosphate ditetradecanoyl -> Phosphate + H+ + Phosphatidylglycerol ditetradecanoyl  (cytosol)
   Genes: Bacteroides_ovatus.CDS.5240

35. sn-Glycero-3-phosphoethanolamine glycerophosphohydrolase, EC 3.1.4.2, 3.1.4.46
   H2O + Glycerophosphoethanolamine -> H+ + Glycerol-3-phosphate + Aminoethanol  (cytosol)
   Genes: Bacteroides_ovatus.CDS.5049 and Bacteroides_ovatus.CDS.1736 and Bacteroides_ovatus.CDS.2837 and Bacteroides_ovatus.CDS.1605 and Bacteroides_ovatus.CDS.489 and Bacteroides_ovatus.CDS.1738

36. phosphatidylglycerol phosphate phosphatase (n-C14:0), EC 3.1.3.27
   H2O + Phosphatidylglycerophosphate didodecanoyl -> Phosphate + H+ + Phosphatidylglycerol didodecanoyl  (cytosol)
   Genes: Bacteroides_ovatus.CDS.5240

37. CDP-diacylglycerol synthetase (n-C16:0), EC 2.7.7.41
   CTP + 1,2-dihexadecanoyl-sn-glycerol 3-phosphate -> PPi + H+ + CDP-1,2-dihexadecanoylglycerol  (cytosol)
   Genes: Bacteroides_ovatus.CDS.4420 and Bacteroides_ovatus.CDS.2032

38. phosphatidylglycerol phosphate phosphatase (n-C16:0), EC 3.1.3.27
   H2O + Phosphatidylglycerophosphate dihexadecanoyl -> Phosphate + H+ + Phosphatidylglycerol dihexadecanoyl  (cytosol)
   Genes: Bacteroides_ovatus.CDS.5240

39. phosphatidylglycerol phosphate phosphatase (n-C18:1), EC 3.1.3.27
   H2O + Phosphatidylglycerophosphate dioctadec-11-enoyl -> Phosphate + H+ + Phosphatidylglycerol dioctadec-11-enoyl  (cytosol)
   Genes: Bacteroides_ovatus.CDS.5240

40. diacylglycerol kinase (n-C18:0), EC 2.7.1.107
   1,2-Diacyl-sn-glycerol dioctadecanoyl + ATP -> 1,2-dioctadecanoyl-sn-glycerol 3-phosphate + ADP  (cytosol)

41. CDP-diacylglycerol synthetase (n-C18:0), EC 2.7.7.41
   CTP + 1,2-dioctadecanoyl-sn-glycerol 3-phosphate -> PPi + H+ + CDP-1,2-dioctadecanoylglycerol  (cytosol)
   Genes: Bacteroides_ovatus.CDS.4420 and Bacteroides_ovatus.CDS.2032

Genes: Bacteroides_ovatus.CDS.1349, Bacteroides_ovatus.CDS.2033, Bacteroides_ovatus.CDS.1570, Bacteroides_ovatus.CDS.4420, Bacteroides_ovatus.CDS.2032, Bacteroides_ovatus.CDS.1226, Bacteroides_ovatus.CDS.5049, Bacteroides_ovatus.CDS.1736, Bacteroides_ovatus.CDS.2837, Bacteroides_ovatus.CDS.1605, Bacteroides_ovatus.CDS.489, Bacteroides_ovatus.CDS.1738, Bacteroides_ovatus.CDS.1227, Bacteroides_ovatus.CDS.5240, Bacteroides_ovatus.CDS.606, Bacteroides_ovatus.CDS.5134, Bacteroides_ovatus.CDS.5140